One subsystem of Lactobacillus paracasei strain DPC4206 (Tjmoutinho/Lactobacillus), a genome-scale metabolic model of Lacticaseibacillus paracasei: 3 reactions and 1 gene.
The model file names no subsystems; reactions are grouped by the subsystem or pathway that their identifiers have in BiGG, VMH, KEGG or MetaCyc, so a group may be only a fragment of its pathway.

- H2O + NAD + Geranial <=> NADH + 2 H+ + Geranic acid in the cytosol. rxn07875 (EC 1.2.1.-, 1.2.1.86), encoded by 1597__SBML_DOTqSBML_DOT__peg_._66.
- H2O + NAD + (R)-(+)-Citronellal <=> NADH + 2 H+ + Citronellate in the cytosol. rxn07876 (EC 1.2.1.-), encoded by 1597__SBML_DOTqSBML_DOT__peg_._66.
- H2O + NAD + (S)-(-)-Citronellal <=> NADH + 2 H+ + Citronellate in the cytosol. rxn07885 (EC 1.2.1.-), encoded by 1597__SBML_DOTqSBML_DOT__peg_._66.

Subsystem: Geraniol degradation